AGORA2 Escherichia coli O103H25 str NIPH 11060424: Inositol phosphate metabolism
Organism: Escherichia coli O103H25 str NIPH 11060424
13 reactions and 11 genes.

1. 1-Phosphatidyl-1D-Myo-Inositol-3, 4-Bisphosphate 4-Phosphohydrolase, EC 3.1.3.66
   Water + 1-phosphatidyl-1D-myo-inositol 3,4-bisphosphate(5-) => 1-phosphatidyl-1D-myo-inositol 3-phosphate(3-) + hydrogenphosphate  (cytosol)
   Genes: M3E_RS0123510

2. Phosphatidylinositol-3, 4, 5-Trisphosphate 3-Phosphatase, EC 3.1.3.67
   Water + 1-phosphatidyl-1D-myo-inositol 3,4-bisphosphate(5-) => 1-phosphatidyl-1D-myo-inositol 4-phosphate(3-) + hydrogenphosphate  (cytosol)
   Genes: WP_000106818.1

3. ATP:1-phosphatidyl-1D-myo-inositol-4-phosphate 5-phosphotransferase
   ATP + 1-phosphatidyl-1D-myo-inositol 4-phosphate(3-) <=> ADP + proton + phosphatidylinositol 4,5-bisphosphate  (cytosol)
   Genes: WP_000818618.1 or WP_000193393.1

4. Phosphatidylinositol-3,4,5-trisphosphate 3-phosphohydrolase
   Water + 1-phosphatidyl-1D-myo-inositol 3,4,5-trisphosphate(7-) <=> phosphatidylinositol 4,5-bisphosphate + hydrogenphosphate  (cytosol)
   Genes: WP_000491497.1

5. Inositol-1, 3-Bisphosphate 3-Phosphatase, EC 3.1.3.64
   Water + 1D-myo-Inositol 1,3-bisphosphate => 1D-myo-inositol 1-phosphate(2-) + hydrogenphosphate  (cytosol)
   Genes: WP_000106818.1

6. Myo-Inositol 1-Phosphatase, EC 3.1.3.25
   Water + 1D-myo-inositol 1-phosphate(2-) => myo-inositol + hydrogenphosphate  (cytosol)
   Genes: M3E_RS0114390

7. Inositol-1, 4, 5-Trisphosphate 3-Kinase
   ATP + 1D-myo-inositol 1,4,5-trisphosphate(6-) => ADP + proton + 1D-myo-inositol 1,3,4,5-tetrakisphosphate(8-)  (cytosol)
   Genes: WP_000570540.1 or M3E_RS0104880

8. Inositol-1, 3, 4, 5-Trisphosphate 5-Phosphatase
   Water + 1D-myo-inositol 1,3,4,5-tetrakisphosphate(8-) => 1D-myo-inositol 1,3,4-trisphosphate(6-) + hydrogenphosphate  (cytosol)
   Genes: WP_000589442.1

9. Inositol-1, 4, 5-Trisphosphate 5-Phosphatase
   Water + 1D-myo-inositol 1,4,5-trisphosphate(6-) => (1R,2R,3R,4R,5R,6S)-2,3,5,6-tetrahydroxy-4-(phosphonatooxy)cyclohexyl phosphate + hydrogenphosphate  (cytosol)
   Genes: WP_000589442.1

10. Inositol-3, 4-Bisphosphate 4-Phosphatase, EC 3.1.3.66
   Water + 1D-myo-Inositol 3,4-bisphosphate => 1D-myo-inositol 3-phosphate(2-) + hydrogenphosphate  (cytosol)
   Genes: M3E_RS0123510

11. Myo-Inositol 3-Phosphatase, EC 3.1.3.25
   Water + 1D-myo-inositol 3-phosphate(2-) => myo-inositol + hydrogenphosphate  (cytosol)
   Genes: M3E_RS0114390

12. Myo-Inositol 4-Phosphatase, EC 3.1.3.25
   Water + 1D-myo-inositol 4-phosphate(2-) => myo-inositol + hydrogenphosphate  (cytosol)
   Genes: M3E_RS0114390

13. myo-Inositol-hexakisphosphate 6-phosphohydrolase
   Water + myo-inositol hexakisphosphate(12-) <=> myo-inositol 1,3,4,5,6-pentakisphosphate(10-) + hydrogenphosphate  (cytosol)
   Genes: WP_001132955.1 or M3E_RS0124460